One subsystem of bin12.mdl (vicru93/Community-scale-metabolic-modelling-in-AD), a genome-scale metabolic model of an organism or community that the file does not name: 17 reactions and 18 genes.
The model file names no subsystems; reactions are grouped by the subsystem or pathway that their identifiers have in BiGG, VMH, KEGG or MetaCyc, so a group may be only a fragment of its pathway.

1. N2-Acetyl-L-ornithine amidohydrolase, EC 3.5.1.14, 3.5.1.16
   H2O + N-Acetylornithine <=> Acetate + Ornithine  (cytosol)
   Genes: bin12.fa_assembly.RAST.CDS.1667 and bin12.fa_assembly.RAST.CDS.1667_mRNA

2. N-acetyl-L-citrulline amidohydrolase, EC 3.5.1.16
   H2O + N-Acetyl-L-citrulline <=> Acetate + Citrulline  (cytosol)
   Genes: bin12.fa_assembly.RAST.CDS.1667 and bin12.fa_assembly.RAST.CDS.1667_mRNA

3. L-Ornithine:2-oxo-acid aminotransferase, EC 2.6.1.13
   2-Oxoglutarate + Ornithine <=> L-Glutamate + L-Glutamate5-semialdehyde  (cytosol)
   Genes: bin12.fa_assembly.RAST.CDS.58 and bin12.fa_assembly.RAST.CDS.58_mRNA

4. ATP:L-glutamate 5-phosphotransferase, EC 2.7.2.11
   ATP + L-Glutamate => ADP + L-Glutamyl 5-phosphate  (cytosol)

5. glutamate-5-semialdehyde dehydrogenase
   L-Glutamyl 5-phosphate + NADH + H+ => NAD + Phosphate + L-Glutamate5-semialdehyde  (cytosol)

6. L-Glutamate 5-semialdehyde:NAD+ oxidoreductase, EC 1.2.1.88, 1.5.1.12
   H2O + NAD + L-Glutamate5-semialdehyde => NADH + L-Glutamate + 2 H+  (cytosol)
   Genes: (bin12.fa_assembly.RAST.CDS.410_mRNA and bin12.fa_assembly.RAST.CDS.1330 and bin12.fa_assembly.RAST.CDS.1330_mRNA and bin12.fa_assembly.RAST.CDS.410) or (bin12.fa_assembly.RAST.CDS.1330 and bin12.fa_assembly.RAST.CDS.410)

7. L-glutamate 5-semialdehyde dehydratase (spontaneous)
   L-Glutamate5-semialdehyde => H2O + H+ + 1-Pyrroline-5-carboxylate  (cytosol)

8. L-Proline:NAD+ 5-oxidoreductase, EC 1.5.1.2
   NADH + 2 H+ + 1-Pyrroline-5-carboxylate => NAD + L-Proline  (cytosol)

9. Carbamoyl-phosphate:L-ornithine carbamoyltransferase, EC 2.1.3.3
   Ornithine + Carbamoylphosphate => Phosphate + H+ + Citrulline  (cytosol)
   Genes: bin12.fa_assembly.RAST.CDS.1905 and bin12.fa_assembly.RAST.CDS.1905_mRNA

10. L-Arginine:4-aminobutanoate amidinotransferase, EC 2.1.4.1
   Ornithine + 4-Guanidinobutanoate => L-Arginine + GABA  (cytosol)

11. L-Arginine iminohydrolase, EC 3.5.3.6
   H2O + L-Arginine => NH3 + Citrulline  (cytosol)
   Genes: bin12.fa_assembly.RAST.CDS.768_mRNA and bin12.fa_assembly.RAST.CDS.768

12. L-arginine carboxy-lyase (agmatine-forming), EC 4.1.1.19
   L-Arginine + H+ => CO2 + Agmatine  (cytosol)
   Genes: bin12.fa_assembly.RAST.CDS.547 and bin12.fa_assembly.RAST.CDS.547_mRNA

13. Agmatine amidinohydrolase, EC 3.5.3.11
   H2O + Agmatine => Urea + Putrescine  (cytosol)
   Genes: bin12.fa_assembly.RAST.CDS.2607 and bin12.fa_assembly.RAST.CDS.2607_mRNA

14. 4-Guanidinobutanoate amidinohydrolase, EC 3.5.3.7
   Urea + GABA => 4-Guanidinobutanoate + H2O  (cytosol)

15. 4-Aminobutyraldehyde:NAD+ oxidoreductase, EC 1.2.1.3
   H2O + NADP + 4-Aminobutanal => NADPH + 2 H+ + GABA  (cytosol)
   Genes: bin12.fa_assembly.RAST.CDS.1802_mRNA and bin12.fa_assembly.RAST.CDS.1802

16. 4-aminobutanal:NAD+ 1-oxidoreductase, EC 1.2.1.-, 1.2.1.3, 1.2.1.19
   H2O + NAD + 4-Aminobutanal => NADH + 2 H+ + GABA  (cytosol)
   Genes: bin12.fa_assembly.RAST.CDS.1802_mRNA and bin12.fa_assembly.RAST.CDS.1802

17. rxn05129
   Phosphocreatine => Phosphate + Creatinine  (cytosol)

Genes: bin12.fa_assembly.RAST.CDS.768_mRNA, bin12.fa_assembly.RAST.CDS.768, bin12.fa_assembly.RAST.CDS.547, bin12.fa_assembly.RAST.CDS.547_mRNA, bin12.fa_assembly.RAST.CDS.1667, bin12.fa_assembly.RAST.CDS.1667_mRNA, bin12.fa_assembly.RAST.CDS.2607, bin12.fa_assembly.RAST.CDS.2607_mRNA, bin12.fa_assembly.RAST.CDS.1802_mRNA, bin12.fa_assembly.RAST.CDS.1802, bin12.fa_assembly.RAST.CDS.58, bin12.fa_assembly.RAST.CDS.58_mRNA, bin12.fa_assembly.RAST.CDS.410_mRNA, bin12.fa_assembly.RAST.CDS.1330, bin12.fa_assembly.RAST.CDS.1330_mRNA, bin12.fa_assembly.RAST.CDS.410, bin12.fa_assembly.RAST.CDS.1905, bin12.fa_assembly.RAST.CDS.1905_mRNA

Subsystem: Arginine and proline metabolism